ATP-driven transport in an organism or community that the file does not name
Subsystem of 1101_or_mb1_mdr_rdr_dp_mb2_lib_bz_fix (JorgeAEP/JorgeEspejel_MasterThesis), a genome-scale metabolic model of an organism or community that the file does not name. It holds 11 reactions and 16 genes.
The model file names no subsystems; reactions are grouped by the subsystem or pathway that their identifiers have in BiGG, VMH, KEGG or MetaCyc, so a group may be only a fragment of its pathway.

- L-Arginine [extracellular space] + ATP [cytosol] + H2O [cytosol] => ADP [cytosol] + L-Arginine [cytosol] + H+ [cytosol] + Phosphate [cytosol]. L-arginine transport via ABC system (EC 3.6.3.21), encoded by HAOEBK_01121 or HAOEBK_01670 or HAOEBK_05290 or (HAOEBK_01121 and HAOEBK_01670) or (HAOEBK_01670 and HAOEBK_02059).
- L-Asparagine [extracellular space] + ATP [cytosol] + H2O [cytosol] => ADP [cytosol] + L-Asparagine [cytosol] + H+ [cytosol] + Phosphate [cytosol]. L-asparagine transport via ABC system, encoded by HAOEBK_01121 or HAOEBK_01670 or HAOEBK_05290.
- ATP [cytosol] + Glycine [extracellular space] + H2O [cytosol] => ADP [cytosol] + Glycine [cytosol] + H+ [cytosol] + Phosphate [cytosol]. Glycine transport via ABC system, encoded by HAOEBK_01121 or HAOEBK_01670 or HAOEBK_05290.
- ATP [cytosol] + H2O [cytosol] + L-Lysine [extracellular space] => ADP [cytosol] + H+ [cytosol] + L-Lysine [cytosol] + Phosphate [cytosol]. L-lysine transport via ABC system (EC 3.6.3.21), encoded by HAOEBK_00867 or HAOEBK_01121 or HAOEBK_01670 or HAOEBK_05290.
- ATP [cytosol] + H2O [cytosol] + Sodium [extracellular space] => ADP [cytosol] + H+ [cytosol] + Sodium [cytosol] + Phosphate [cytosol]. NAabc, encoded by HAOEBK_01842.
- ATP [cytosol] + H2O [cytosol] + Nitrate [extracellular space] => ADP [cytosol] + H+ [cytosol] + Nitrate [cytosol] + Phosphate [cytosol]. NO3abc, encoded by HAOEBK_01684 or (HAOEBK_01902 and HAOEBK_04934) or (HAOEBK_04935 and HAOEBK_04936).
- ATP [cytosol] + H2O [cytosol] + L-Phenylalanine [extracellular space] => ADP [cytosol] + H+ [cytosol] + L-Phenylalanine [cytosol] + Phosphate [cytosol]. PHEabc, encoded by HAOEBK_01121 or HAOEBK_01670 or HAOEBK_05290.
- ATP [cytosol] + H2O [cytosol] + L-Serine [extracellular space] => ADP [cytosol] + H+ [cytosol] + Phosphate [cytosol] + L-Serine [cytosol]. L-serine transport via ABC system, encoded by HAOEBK_01121 or HAOEBK_01670 or HAOEBK_05290.
- ATP [cytosol] + H2O [cytosol] + L-Threonine [extracellular space] => ADP [cytosol] + H+ [cytosol] + Phosphate [cytosol] + L-Threonine [cytosol]. L-threonine transport via ABC system, encoded by HAOEBK_01121 or HAOEBK_01670 or HAOEBK_05290 or (HAOEBK_00370 and HAOEBK_00371 and HAOEBK_01748 and HAOEBK_04961 and HAOEBK_04962).
- ATP [cytosol] + H2O [cytosol] + L-Tryptophan [extracellular space] => ADP [cytosol] + H+ [cytosol] + Phosphate [cytosol] + L-Tryptophan [cytosol]. TRPabc, encoded by HAOEBK_01121 or HAOEBK_01670 or HAOEBK_05290.
- ATP [cytosol] + H2O [cytosol] + L-Tyrosine [extracellular space] => ADP [cytosol] + H+ [cytosol] + Phosphate [cytosol] + L-Tyrosine [cytosol]. TYRabc, encoded by HAOEBK_01121 or HAOEBK_01670 or HAOEBK_05290.